Starch and sucrose metabolism in Streptococcus sanguinis SK115
Subsystem of AGORA2 Streptococcus sanguinis SK115, a genome-scale metabolic model of Streptococcus sanguinis SK115, version 2.01. It holds 15 reactions and 13 genes.

reaction | equation | compartment | EC | gene rule | PMID
Amylomaltase (maltotriose) | Maltose + maltotriose → D-glucose + Maltotetraose | cytosol | 2.4.1.25 | HMPREF9382_RS02125 | -
Sucrose:sucrose 1F-beta-D-fructosyltransferase | 2 Sucrose ⇌ 1F-beta-D-Fructosylsucrose + D-glucose | cytosol | - | WP_002908151.1 or HMPREF9382_RS00205 | -
Amylomaltase (maltotetraose) | Maltose + Maltotetraose → D-glucose + maltopentaose | cytosol | 2.4.1.25 | HMPREF9382_RS02125 | -
Amylomaltase (maltopentaose) | Maltose + maltopentaose → D-glucose + Maltohexaose | cytosol | 2.4.1.25 | HMPREF9382_RS02125 | -
Amylomaltase (maltohexaose) | Maltose + Maltohexaose → D-glucose + maltoheptaose | cytosol | 2.4.1.25 | HMPREF9382_RS02125 | -
Maltodextrin phosphorylase (maltoheptaose) | maltoheptaose + phosphate ⇌ D-Glucose 1-phosphate + Maltohexaose | cytosol | 2.4.1.1 | WP_002907715.1 or HMPREF9382_RS02120 | -
3 phospho D glyceroyl phosphate alpha D glucose 1 phosphate 6 phosphotransferase | 3-Phospho-D-glyceroyl phosphate + D-Glucose 1-phosphate ⇌ 3-Phospho-D-glycerate + Alpha-D-Glucose 1,6-bisphosphate | cytosol | - | HMPREF9382_RS06445 | -
Maltodextrin phosphorylase (maltopentaose) | maltopentaose + phosphate ⇌ D-Glucose 1-phosphate + Maltotetraose | cytosol | 2.4.1.1 | WP_002907715.1 or HMPREF9382_RS02120 | -
Maltodextrin phosphorylase (maltohexaose) | Maltohexaose + phosphate ⇌ D-Glucose 1-phosphate + maltopentaose | cytosol | 2.4.1.1 | WP_002907715.1 or HMPREF9382_RS02120 | -
beta-fructofuranosidase | H2O + Sucrose 6-phosphate → D-Fructose + D-Glucose 6-phosphate | cytosol | 3.2.1.26 | HMPREF9382_RS00935 | -
glycogen synthase (ADPGlc) | ADP alpha-D-glucoside(2-) → ADP + Glycogen + H+ | cytosol | 2.4.1.21 | HMPREF9382_RS06115 | -
glycogen phosphorylase | Glycogen + phosphate → D-Glucose 1-phosphate | cytosol | - | (WP_002907715.1 or HMPREF9382_RS02120) or (WP_002906938.1 or HMPREF9382_RS06120) | -
maltose-6-phosphate hydrolase | H2O + Maltose 6-phosphate → D-Glucose 6-phosphate + D-glucose | cytosol | 3.2.1.122 | - | -
maltose O-acetyltransferase | Acetyl-CoA + Maltose ⇌ Acetyl-maltose + CoA | cytosol | 2.3.1.79 | HMPREF9382_RS05755 or HMPREF9382_RS07910 | -
trehalose-6-phosphate hydrolase | H2O + alpha,alpha-Trehalose 6-phosphate → D-Glucose 6-phosphate + D-glucose | cytosol | 3.2.1.93 | HMPREF9382_RS10650 | -